Arginine and proline metabolism in an organism or community that the file does not name
Subsystem of Pseudomonas_E_qingdaonensis_S29_bc29_testmultiplegenomes (TheMEMOLab/SalmonMicrobialGenomeAtlas_SMGA), a genome-scale metabolic model of an organism or community that the file does not name. It holds 38 reactions and 63 genes.

1. trans-4-Hydroxy-L-proline 2-epimerase (4HPROI)
   trans-4-hydroxy-L-proline ⇌ cis-4-Hydroxy-D-proline  (cytosol)
   Genes: Pseudomonas_E_qingdaonensis_S29_bc29__testmultiplegenomes.RAST.CDS.1039

2. cis-4-Hydroxy-D-proline:oxygen oxidoreductase (deaminating) (4HPROOX)
   cis-4-Hydroxy-D-proline + O2 → 1-Pyrroline-4-hydroxy-2-carboxylate + Hydrogen peroxide + H+  (cytosol)
   Genes: Pseudomonas_E_qingdaonensis_S29_bc29__testmultiplegenomes.RAST.CDS.1037 or Pseudomonas_E_qingdaonensis_S29_bc29__testmultiplegenomes.RAST.CDS.1038

3. 1-Pyrroline-4-hydroxy-2-carboxylate aminohydrolase (decyclizing) (1P4H2CBXLAH)
   1-Pyrroline-4-hydroxy-2-carboxylate + H2O + H+ ⇌ 2,5-Dioxopentanoate + Ammonium  (cytosol)
   Genes: Pseudomonas_E_qingdaonensis_S29_bc29__testmultiplegenomes.RAST.CDS.1024 or Pseudomonas_E_qingdaonensis_S29_bc29__testmultiplegenomes.RAST.CDS.1023

4. 5-deoxyadenosine nuclosidase (5DOAN)
   5-Deoxyadenosine + H2O → 5-deoxyribose + Adenine  (cytosol)

5. Trans-aconitate methyltransferase (ACONMT), EC 2.1.1.144
   trans-Aconitate + S-Adenosyl-L-methionine → E-3-carboxy-2-pentenedioate 6-methyl ester + S-Adenosyl-L-homocysteine  (cytosol)
   Genes: Pseudomonas_E_qingdaonensis_S29_bc29__testmultiplegenomes.RAST.CDS.3093

6. acetylornithine transaminase (ACOTA), EC 2.6.1.11
   N(2)-acetyl-L-ornithine + 2-Oxoglutarate ⇌ 2-acetamido-5-oxopentanoate + L-glutamate  (cytosol)
   Genes: Pseudomonas_E_qingdaonensis_S29_bc29__testmultiplegenomes.RAST.CDS.5408

7. glutamate 5-kinase (GLU5K), EC 2.7.2.11
   ATP + L-glutamate → ADP + L-Glutamate 5-phosphate  (cytosol)
   Genes: Pseudomonas_E_qingdaonensis_S29_bc29__testmultiplegenomes.RAST.CDS.3877

8. Glutamate-5-semialdehyde dehydrogenase, reversible (G5SDr)
   L-Glutamate 5-phosphate + H+ + NADPH ⇌ L-Glutamate 5-semialdehyde + NADP+ + phosphate  (cytosol)
   Genes: Pseudomonas_E_qingdaonensis_S29_bc29__testmultiplegenomes.RAST.CDS.5667

9. ornithine transacetylase (ORNTAC), EC 2.3.1.35
   N(2)-acetyl-L-ornithine + L-glutamate ⇌ N-acetyl-L-glutamate(2-) + Ornithine  (cytosol)
   Genes: Pseudomonas_E_qingdaonensis_S29_bc29__testmultiplegenomes.RAST.CDS.6061 or Pseudomonas_E_qingdaonensis_S29_bc29__testmultiplegenomes.RAST.CDS.6062

10. acetylglutamate kinase (ACGK), EC 2.7.2.8
   N-acetyl-L-glutamate(2-) + ATP → N-acetyl-L-gamma-glutamyl phosphate(3-) + ADP  (cytosol)
   Genes: Pseudomonas_E_qingdaonensis_S29_bc29__testmultiplegenomes.RAST.CDS.5009

11. ornithine cyclodeaminase (ORNCD), EC 4.3.1.12
   Ornithine → Ammonium + L-proline  (cytosol)
   Genes: Pseudomonas_E_qingdaonensis_S29_bc29__testmultiplegenomes.RAST.CDS.680 or Pseudomonas_E_qingdaonensis_S29_bc29__testmultiplegenomes.RAST.CDS.6005 or Pseudomonas_E_qingdaonensis_S29_bc29__testmultiplegenomes.RAST.CDS.6004

12. L-ProlineNADP+ 5-oxidoreductase (P5CRyr)
   NADP+ + L-proline ⇌ 1-Pyrroline-5-carboxylate + 2 H+ + NADPH  (cytosol)
   Genes: Pseudomonas_E_qingdaonensis_S29_bc29__testmultiplegenomes.RAST.CDS.5253 or Pseudomonas_E_qingdaonensis_S29_bc29__testmultiplegenomes.RAST.CDS.5254

13. L-ProlineNAD+ 5-Oxidoreductase (PRO1x), EC 1.5.1.2, 1.5.99.8
   NAD+ + L-proline → 1-Pyrroline-5-carboxylate + 2 H+ + NADH  (cytosol)
   Genes: Pseudomonas_E_qingdaonensis_S29_bc29__testmultiplegenomes.RAST.CDS.5253 or Pseudomonas_E_qingdaonensis_S29_bc29__testmultiplegenomes.RAST.CDS.5254

14. Proline Dehydrogenase (PROD2), EC 1.5.-.-, 1.5.99.8
   FAD + L-proline → 1-Pyrroline-5-carboxylate + FADH2 + H+  (cytosol)
   Genes: Pseudomonas_E_qingdaonensis_S29_bc29__testmultiplegenomes.RAST.CDS.4250 or Pseudomonas_E_qingdaonensis_S29_bc29__testmultiplegenomes.RAST.CDS.4252 or Pseudomonas_E_qingdaonensis_S29_bc29__testmultiplegenomes.RAST.CDS.4251 or Pseudomonas_E_qingdaonensis_S29_bc29__testmultiplegenomes.RAST.CDS.4253

15. allophanate hydrolase (ALPHNH), EC 3.5.1.54
   Allophanate + H2O + 3 H+ → 2 CO2 + 2 Ammonium  (cytosol)
   Genes: (Pseudomonas_E_qingdaonensis_S29_bc29__testmultiplegenomes.RAST.CDS.3051 or Pseudomonas_E_qingdaonensis_S29_bc29__testmultiplegenomes.RAST.CDS.3052) and Pseudomonas_E_qingdaonensis_S29_bc29__testmultiplegenomes.RAST.CDS.3053

16. amidase (AMID), EC 3.5.1.4
   4-Guanidinobutanamide + H2O → 4-Guanidinobutanoate + Ammonium  (cytosol)
   Genes: Pseudomonas_E_qingdaonensis_S29_bc29__testmultiplegenomes.RAST.CDS.5419 or Pseudomonas_E_qingdaonensis_S29_bc29__testmultiplegenomes.RAST.CDS.3601 or Pseudomonas_E_qingdaonensis_S29_bc29__testmultiplegenomes.RAST.CDS.114 or Pseudomonas_E_qingdaonensis_S29_bc29__testmultiplegenomes.RAST.CDS.113

17. 4-Guanidinobutanoate amidinohydrolase (4GBTAH)
   4-Guanidinobutanoate + H2O ⇌ 4-Aminobutanoate + Urea  (cytosol)
   Genes: Pseudomonas_E_qingdaonensis_S29_bc29__testmultiplegenomes.RAST.CDS.2984

18. urease (UREA), EC 3.5.1.5
   H2O + 2 H+ + Urea → CO2 + 2 Ammonium  (cytosol)
   Genes: (Pseudomonas_E_qingdaonensis_S29_bc29__testmultiplegenomes.RAST.CDS.1883 and Pseudomonas_E_qingdaonensis_S29_bc29__testmultiplegenomes.RAST.CDS.1881 and Pseudomonas_E_qingdaonensis_S29_bc29__testmultiplegenomes.RAST.CDS.1880 and Pseudomonas_E_qingdaonensis_S29_bc29__testmultiplegenomes.RAST.CDS.1887) or (Pseudomonas_E_qingdaonensis_S29_bc29__testmultiplegenomes.RAST.CDS.1886 and Pseudomonas_E_qingdaonensis_S29_bc29__testmultiplegenomes.RAST.CDS.1885 and Pseudomonas_E_qingdaonensis_S29_bc29__testmultiplegenomes.RAST.CDS.1884)

19. amidase (AMID2), EC 3.5.1.11, 3.5.1.4
   H2O + 2-Phenylacetamide → Ammonium + phenylacetate  (cytosol)
   Genes: Pseudomonas_E_qingdaonensis_S29_bc29__testmultiplegenomes.RAST.CDS.114 or Pseudomonas_E_qingdaonensis_S29_bc29__testmultiplegenomes.RAST.CDS.113 or Pseudomonas_E_qingdaonensis_S29_bc29__testmultiplegenomes.RAST.CDS.5419 or Pseudomonas_E_qingdaonensis_S29_bc29__testmultiplegenomes.RAST.CDS.3601

20. amidase (AMID4), EC 3.5.1.4
   Acetamide + H2O → Acetate + Ammonium  (cytosol)
   Genes: Pseudomonas_E_qingdaonensis_S29_bc29__testmultiplegenomes.RAST.CDS.3601 or Pseudomonas_E_qingdaonensis_S29_bc29__testmultiplegenomes.RAST.CDS.5419 or Pseudomonas_E_qingdaonensis_S29_bc29__testmultiplegenomes.RAST.CDS.113 or Pseudomonas_E_qingdaonensis_S29_bc29__testmultiplegenomes.RAST.CDS.114

21. amidase (AMID5), EC 3.5.1.4
   Acrylamide + H2O → acrylate + Ammonium  (cytosol)
   Genes: Pseudomonas_E_qingdaonensis_S29_bc29__testmultiplegenomes.RAST.CDS.5419 or Pseudomonas_E_qingdaonensis_S29_bc29__testmultiplegenomes.RAST.CDS.3601 or Pseudomonas_E_qingdaonensis_S29_bc29__testmultiplegenomes.RAST.CDS.114 or Pseudomonas_E_qingdaonensis_S29_bc29__testmultiplegenomes.RAST.CDS.113

22. Arginine deiminase (ARGDA)
   L-arginine + H2O → L-citrulline + Ammonium  (cytosol)
   Genes: Pseudomonas_E_qingdaonensis_S29_bc29__testmultiplegenomes.RAST.CDS.3485

23. arginine decarboxylase (ARGDC), EC 4.1.1.19
   L-arginine + H+ → agmatinium(2+) + CO2  (cytosol)
   Genes: Pseudomonas_E_qingdaonensis_S29_bc29__testmultiplegenomes.RAST.CDS.4072 or Pseudomonas_E_qingdaonensis_S29_bc29__testmultiplegenomes.RAST.CDS.4071

24. Agmantine deiminase (AGMD)
   agmatinium(2+) + H2O → N-Carbamoylputrescine + Ammonium  (cytosol)
   Genes: Pseudomonas_E_qingdaonensis_S29_bc29__testmultiplegenomes.RAST.CDS.4453 or Pseudomonas_E_qingdaonensis_S29_bc29__testmultiplegenomes.RAST.CDS.4454

25. N-Carbamoylputrescine amidase (NCPTRCA)
   H2O + 2 H+ + N-Carbamoylputrescine → CO2 + Ammonium + Putrescine  (cytosol)
   Genes: Pseudomonas_E_qingdaonensis_S29_bc29__testmultiplegenomes.RAST.CDS.4455

26. carboxyspermidine:NADP+ oxidoreductase (CSPMDDH), EC 1.5.1.43
   L-Aspartate 4-semialdehyde + NADPH + Putrescine ⇌ Carboxyspermidine + H2O + NADP+  (cytosol)
   Genes: Pseudomonas_E_qingdaonensis_S29_bc29__testmultiplegenomes.RAST.CDS.1488 or Pseudomonas_E_qingdaonensis_S29_bc29__testmultiplegenomes.RAST.CDS.1487

27. carboxyspermidine decarboxylase (CSPMDDC), EC 4.1.1, 4.1.1.96
   Carboxyspermidine + 2 H+ → CO2 + Spermidine  (cytosol)
   Genes: Pseudomonas_E_qingdaonensis_S29_bc29__testmultiplegenomes.RAST.CDS.1486

28. Arginine succinyltransferase (AST), EC 2.3.1.109
   L-arginine + Succinyl-CoA → CoA + H+ + N2-Succinyl-L-arginine  (cytosol)
   Genes: Pseudomonas_E_qingdaonensis_S29_bc29__testmultiplegenomes.RAST.CDS.2925 or Pseudomonas_E_qingdaonensis_S29_bc29__testmultiplegenomes.RAST.CDS.2924

29. Succinylarginine dihydrolase (SADH), EC 3.5.3.23
   2 H2O + 2 H+ + N2-Succinyl-L-arginine → CO2 + 2 Ammonium + N2-Succinyl-L-ornithine  (cytosol)
   Genes: Pseudomonas_E_qingdaonensis_S29_bc29__testmultiplegenomes.RAST.CDS.2921 or Pseudomonas_E_qingdaonensis_S29_bc29__testmultiplegenomes.RAST.CDS.2922

30. Succinylornithine transaminase (SOTA), EC 2.6.1.81
   2-Oxoglutarate + N2-Succinyl-L-ornithine → L-glutamate + N2-Succinyl-L-glutamate 5-semialdehyde  (cytosol)
   Genes: Pseudomonas_E_qingdaonensis_S29_bc29__testmultiplegenomes.RAST.CDS.2926

31. Succinylglutamic semialdehyde dehydrogenase (SGSAD), EC 1.2.1.71
   H2O + NAD+ + N2-Succinyl-L-glutamate 5-semialdehyde → 2 H+ + NADH + N2-Succinyl-L-glutamate  (cytosol)
   Genes: Pseudomonas_E_qingdaonensis_S29_bc29__testmultiplegenomes.RAST.CDS.2923

32. Succinylglutamate desuccinylase (SGDS), EC 3.5.1.96
   H2O + N2-Succinyl-L-glutamate → L-glutamate + Succinate  (cytosol)
   Genes: Pseudomonas_E_qingdaonensis_S29_bc29__testmultiplegenomes.RAST.CDS.2919

33. Carbamate kinase (CBMKr), EC 2.7.2.2
   ATP + CO2 + Ammonium ⇌ ADP + Carbamoyl phosphate + 2 H+  (cytosol)
   Genes: Pseudomonas_E_qingdaonensis_S29_bc29__testmultiplegenomes.RAST.CDS.3487

34. Creatinine iminohydrolase (CRTNIH)
   creatinine + H2O + H+ ⇌ N-Methylhydantoin + Ammonium  (cytosol)
   Genes: Pseudomonas_E_qingdaonensis_S29_bc29__testmultiplegenomes.RAST.CDS.1292 or Pseudomonas_E_qingdaonensis_S29_bc29__testmultiplegenomes.RAST.CDS.1433

35. N-Methylimidazolidine-2,4-dione amidohydrolase (ATP-hydrolysing) (MIMDZLDAH)
   ATP + 2 H2O + N-Methylhydantoin ⇌ ADP + 2 H+ + N-Carbamoylsarcosine + phosphate  (cytosol)
   Genes: (Pseudomonas_E_qingdaonensis_S29_bc29__testmultiplegenomes.RAST.CDS.2143 or Pseudomonas_E_qingdaonensis_S29_bc29__testmultiplegenomes.RAST.CDS.2142) or (Pseudomonas_E_qingdaonensis_S29_bc29__testmultiplegenomes.RAST.CDS.2141 or Pseudomonas_E_qingdaonensis_S29_bc29__testmultiplegenomes.RAST.CDS.2140)

36. 2-dehydro-3-deoxy-phosphogluconate aldolase (DDPGA), EC 4.1.3.16, 4.1.3.42
   4-hydroxy-2-oxoglutarate(2-) ⇌ glyoxylate + Pyruvate  (cytosol)
   Genes: Pseudomonas_E_qingdaonensis_S29_bc29__testmultiplegenomes.RAST.CDS.3458 and Pseudomonas_E_qingdaonensis_S29_bc29__testmultiplegenomes.RAST.CDS.3458

37. gamma-glutamyl-gamma-aminobutyric acid hydrolase (GGGABAH), EC 3.5.1.94
   gamma-glutamyl-gamma aminobutyric acid + H2O → 4-Aminobutanoate + L-glutamate  (cytosol)
   Genes: Pseudomonas_E_qingdaonensis_S29_bc29__testmultiplegenomes.RAST.CDS.5000 or Pseudomonas_E_qingdaonensis_S29_bc29__testmultiplegenomes.RAST.CDS.4999

38. 5-Methylthioribose-1-Phosphate Isomerase (MTRI), EC 5.3.1.23
   5-Methylthio-5-deoxy-D-ribose 1-phosphate ⇌ 5-Methylthio-5-deoxy-D-ribulose 1-phosphate  (cytosol)
   Genes: Pseudomonas_E_qingdaonensis_S29_bc29__testmultiplegenomes.RAST.CDS.282